A KEGG organism pathway
Organism: Neorhizobium galegae bv. orientalis HAMBI 540 (Prokaryotes > Bacteria > Alphaproteobacteria > Neorhizobium)
Projected from a reference pathway through KEGG orthologs, so not all of it need apply to this organism.

## Interactions and regulation (reference wiring, genes placed by orthology)
* Key: -> activation, -| inhibition, => induced expression, =| repressed expression, --- binding, -+- dissociation, ..> indirect effect, -/- lost interaction, ... state change.
* Sulfate/Thiosulfate is linked to the complex of cysA/RG540_CH06900 [cysA] + cysW + cysT + RG540_CH32880 [cysP] (relation type not given)
* Orthophosphate is linked to the complex of pstB + RG540_CH01110 [pstA] + RG540_CH01100 [pstC] + RG540_CH01090 [pstS] (relation type not given)
* Nitrate/Nitrite/Cyanate is linked to the complex of RG540_CH34210 [nrtC] + RG540_CH34200 [nrtB] + nrtA (relation type not given)
* Orthophosphoric monoester is linked to the complex of RG540_CH43280 [phnC] + phnE/RG540_CH43250 [phnE] + RG540_CH43270 [phnD] (relation type not given)
* Alkanesulfonate is linked to the complex of ssuB/RG540_PA06990 [ssuB]/RG540_PA08220 [ssuB] + RG540_PA06980 [ssuC]/RG540_PA16230 [ssuC]/RG540_PA08230 [ssuC] + RG540_PA08210 [ssuA]/RG540_PA06970 [ssuA]/RG540_PA16220 [ssuA] (relation type not given)
* 4-Amino-5-hydroxymethyl-2-methylpyrimidine/N-Formyl-4-amino-5-aminomethyl-2-methylpyrimidine is linked to the complex of RG540_CH24160 [thiX] + RG540_CH24150 [thiY] (relation type not given)
* Octopine/Nopaline is linked to the complex of RG540_PA08670 [occP] + hisQ + aotM + RG540_PA08680 [occT]/RG540_PA08640 [occT] (relation type not given)
* Lipo-oligosaccharide is linked to the complex of nodI + nodJ (relation type not given)
* Thiamine is linked to the complex of thiQ + RG540_CH37850 [thiP] + RG540_CH37840 [thiB] (relation type not given)
* Fe3+ is linked to the complex of fbpC group (fbpC, sfuC, RG540_CH22710 [afuC], RG540_CH20920 [afuC], RG540_PA00150 [afuC]) + fbpB group (fbpB, RG540_CH22720 [afuB], RG540_CH31010 [afuB], RG540_CH20930 [afuB], RG540_CH36980 [afuB], RG540_PA00160 [afuB]) + RG540_CH22730 [afuA] group (RG540_CH22730 [afuA], RG540_CH31020 [afuA], RG540_CH20940 [afuA], RG540_CH36990 [afuA], RG540_PA00170 [afuA], RG540_PA15970 [afuA], RG540_CH42260 [afuA]) (relation type not given)
* Molybdate is linked to the complex of RG540_PA00440 [modC] + RG540_PA00450 [modB] + RG540_PA00490 [modA] (relation type not given)
* L-Cystine is linked to the complex of RG540_PA16910 [tcyC] + RG540_PA16900 [tcyB] + RG540_PA16890 [tcyA] (relation type not given)
* L-Amino acid is linked to the complex of RG540_CH15580 [aapP]/RG540_PA09600 [aapP] + aapM + RG540_CH15600 [aapQ] + RG540_CH15610 [aapJ] (relation type not given)
* Lipoprotein is linked to the complex of lolD + RG540_CH12260 [lolC_E_F] (relation type not given)
* Putrescine is linked to the complex of RG540_CH02360 [potI] + RG540_CH02340 [potG] + RG540_CH02330 [potF] + RG540_CH02350 [potH] (relation type not given)
* Lipopolysaccharide is linked to the complex of RG540_CH00130 [lptB] + RG540_CH10590 [lptG] + RG540_CH10600 [lptF] (relation type not given)
* Heme is linked to the complex of ccmA + ccmB + ccmC (relation type not given)
* Maltose/Maltodextrin is linked to smoK group (smoK, mtlK, malK, lacK, ugpC, msmX, RG540_CH32370 [malK], RG540_PA13290 [malK], RG540_CH23890 [malK], RG540_CH23540 [malK], RG540_CH35520 [msmX], RG540_PA06010 [msmX], RG540_CH23410 [msmX], RG540_PA03010 [msmX], RG540_CH33290 [msmX], RG540_PA02650 [msmX], RG540_PA07180 [msmX], RG540_CH34020 [msmX], RG540_CH29530 [msmX], RG540_PA04330 [msmX], RG540_CH05410 [msmX], RG540_PA13380 [msmX], RG540_PA14840 [msmX]) (relation type not given)
* Betaine/Choline/L-Proline is linked to the complex of proV/RG540_CH25890 [proV] + RG540_CH25880 [proW]/RG540_PA12450 [proW]/RG540_PA16560 [proW] + RG540_CH20280 [proX] group (RG540_CH20280 [proX], RG540_CH25870 [proX], RG540_PA12440 [proX], RG540_PA16550 [proX]) (relation type not given)
* Betaine/Choline/L-Proline is linked to the complex of RG540_CH23730 [opuA] + RG540_CH23720 [opuBD]/RG540_CH23740 [opuBD] + RG540_CH23750 [opuC] (relation type not given)
* Galactose oligosaccharide/Cyclomaltodextrin/Maltodextrin is linked to smoK group (relation type not given)
* L-Valine/L-Leucine/L-Isoleucine is linked to the complex of RG540_CH32950 [livF] group (RG540_CH32950 [livF], RG540_PA03950 [livF], RG540_CH42200 [livF], RG540_CH26660 [livF], RG540_CH26930 [livF], RG540_CH28160 [livF], RG540_PA01400 [livF], RG540_CH39720 [livF]) + Putative ABC tranpsorter group (Putative ABC tranpsorter, braF, natA, RG540_CH26940 [livG], RG540_PA01390 [livG], RG540_CH28170 [livG], RG540_PA03960 [livG], RG540_CH42190 [livG]) + RG540_CH32930 [livM] group (Putative ABC tranpsorter, RG540_CH32930 [livM], RG540_PA03970 [livM], RG540_CH42180 [livM], RG540_CH26680 [livM], RG540_CH26950 [livM], RG540_CH28180 [livM], RG540_PA01380 [livM]) + livH group (livH, RG540_CH10770 [livH], RG540_CH26960 [livH], RG540_PA01370 [livH], RG540_CH39700 [livH], RG540_CH32940 [livH], RG540_PA03980 [livH], RG540_CH42170 [livH], RG540_CH26690 [livH]) + braC group (braC, RG540_CH26990 [livK], RG540_PA01290 [livK], RG540_PA01360 [livK], RG540_CH28140 [livK], RG540_CH39690 [livK], RG540_CH32970 [livK], RG540_CH17470 [livK], RG540_PA03990 [livK], RG540_CH25980 [livK], RG540_CH42160 [livK], RG540_PA15050 [livK]) (relation type not given)
* Melibiose/Raffinose/Isomaltotriose is linked to the complex of lacK group (lacK, ugpC, msmX, malK, RG540_CH35520 [msmX], RG540_PA06010 [msmX], RG540_CH23410 [msmX], RG540_PA03010 [msmX], RG540_CH33290 [msmX], RG540_PA02650 [msmX], RG540_PA07180 [msmX], RG540_CH34020 [msmX], RG540_CH29530 [msmX], RG540_PA04330 [msmX], RG540_CH05410 [msmX], RG540_PA13380 [msmX], RG540_PA14840 [msmX]) + RG540_CH42370 [msmG] group (RG540_CH42370 [msmG], RG540_CH23920 [msmG], RG540_CH34030 [msmG], RG540_PA13270 [msmG]) + RG540_CH42360 [msmF] group (RG540_CH42360 [msmF], RG540_CH23910 [msmF], RG540_CH34040 [msmF], RG540_PA13260 [msmF]) + RG540_CH42350 [msmE] group (RG540_CH42350 [msmE], RG540_CH23900 [msmE], RG540_CH34050 [msmE], RG540_PA13250 [msmE]) (relation type not given)
* Mannitol/D-Sorbitol is linked to the complex of smoK group + RG540_CH32380 [smoG] + RG540_CH32390 [smoF] + RG540_CH32400 [smoE] (relation type not given)
* D-Methionine is linked to the complex of RG540_CH31910 [metN] + RG540_CH31900 [metI] + RG540_CH31890 [metQ] (relation type not given)
* Urea is linked to the complex of urtE + urtD + urtC + urtB + RG540_CH28010 [urtA] (relation type not given)
* Sucrose/Maltose/alpha,alpha-Trehalose is linked to the complex of aglE + aglK group (aglK, lacK, ugpC, msmX, malK, RG540_CH35520 [msmX], RG540_PA06010 [msmX], RG540_CH23410 [msmX], RG540_PA03010 [msmX], RG540_CH33290 [msmX], RG540_PA02650 [msmX], RG540_PA07180 [msmX], RG540_CH34020 [msmX], RG540_CH29530 [msmX], RG540_PA04330 [msmX], RG540_CH05410 [msmX], RG540_PA13380 [msmX], RG540_PA14840 [msmX]) + aglG + aglF (relation type not given)
* Pectate/D-Galacturonate is linked to the complex of RG540_PA03310 [togA] + RG540_PA03320 [togN] + RG540_PA03330 [togM] + RG540_PA03300 [togB] (relation type not given)
* Digalacturonate is linked to the complex of RG540_CH04090 [aguG]/RG540_PA15300 [aguG] + RG540_CH04100 [aguF]/RG540_PA15310 [aguF] + RG540_CH04110 [aguE]/RG540_PA15360 [aguE] (relation type not given)
* Aldotetraouronic acid is linked to the complex of RG540_PA04350 [lplC] + RG540_PA04340 [lplB] + RG540_PA04360 [lplA] (relation type not given)
* Dipeptide/Heme/5-Aminolevulinate is linked to the complex of oppD/dppF + oppD/RG540_CH38270 [dppD] + dppC/RG540_CH38760 [dppC] + dppB/RG540_CH38250 [dppB] + RG540_CH38240 [dppA]/RG540_CH38740 [dppA] (relation type not given)
* alpha,alpha-Trehalose/Maltose is linked to mtlK group (smoK, mtlK, malK, RG540_CH32370 [malK], RG540_PA13290 [malK], RG540_CH23890 [malK], RG540_CH23540 [malK]) (relation type not given)
* Glutathione is linked to the complex of RG540_CH22460 [gsiD] + RG540_CH22470 [gsiC] + gsiB (relation type not given)
* Cellobiose is linked to lacK group (relation type not given)
* alpha-1,5-L-Arabinobiose/alpha-1,5-L-Arabinotriose/alpha-1,5-L-Arabinotetraose is linked to lacK group (relation type not given)
* Chitobiose is linked to lacK group (relation type not given)
* Phospholipid is linked to the complex of RG540_CH17070 [mlaF] + RG540_CH17060 [mlaE] + RG540_CH17080 [mlaD] (relation type not given)
* Coelichelin/Fe-enterobactin is linked to the complex of RG540_PA16330 [fagD] + RG540_PA16320 [fepD] + yusV + RG540_PA16310 [fepG] (relation type not given)
* Fe(III)hydroxamate is linked to the complex of fhuD + RG540_PA14760 [fhuB] + RG540_PA14780 [fhuC] (relation type not given)
* D-Glucose/D-Mannose is linked to the complex of lacK group + RG540_CH20100 [gtsC]/RG540_CH33300 [gtsC] + amyD/RG540_CH20110 [gtsB] + RG540_CH20120 [gtsA]/RG540_CH33320 [gtsA] (relation type not given)
* Adenosine/Inosine/Uridine is linked to the complex of RG540_CH43670 [bmpA]/RG540_CH17900 [bmpA]/RG540_CH22520 [bmpA] + RG540_CH22540 [nupC]/RG540_CH43700 [nupC]/RG540_CH17890 [nupC] + RG540_CH43680 [nupA]/RG540_CH22570 [nupA]/RG540_CH17870 [nupA] + RG540_CH43690 [nupB]/RG540_CH22530 [nupB]/RG540_CH17880 [nupB] (relation type not given)
* Zinc cation is linked to the complex of znuC + znuB + znuA (relation type not given)
* D-Xylose is linked to the complex of RG540_CH27510 [xylG] + xylH + RG540_CH27490 [xylF] (relation type not given)
* AI-2/D-Ribose/D-Xylose is linked to the complex of rbsA group (rbsA, araG, RG540_PA05090 [rbsA], RG540_CH32000 [rbsA], RG540_PA02730 [rbsA]) + rbsC group (rbsC, Putative sugar ABC transporter, RG540_PA10190 [rbsC], RG540_PA08080 [rbsC], RG540_PA04060 [rbsC]) + rbsB group (rbsB, RG540_PA05070 [rbsB], RG540_PA08100 [rbsB], RG540_CH31980 [rbsB], RG540_PA02720 [rbsB]) (relation type not given)
* D-Galactofuranose is linked to the complex of ytfQ + ytfR + ytfT/yjfF (relation type not given)
* Biotin is linked to the complex of bioN + bioM + bioY/RG540_CH05220 [bioY] (relation type not given)
* D-Fructose is linked to the complex of RG540_CH23860 [frcA] + RG540_CH23850 [frcC] + RG540_CH23840 [frcB] (relation type not given)
* D-Rhamnose is linked to the complex of RG540_CH35060 [rhaT] + RG540_CH35080 [rhaQ] + RG540_CH35070 [rhaP] + RG540_CH35050 [rhaS] (relation type not given)
* Biotin is linked to bioY/RG540_CH05220 [bioY] (relation type not given)
* sn-Glycerol 3-phosphate is linked to the complex of ugpC + RG540_CH14560 [ugpE] group (RG540_CH14560 [ugpE], RG540_CH41610 [ugpE], RG540_CH45130 [ugpE], RG540_CH23270 [ugpE]) + ugpA/RG540_CH14550 [ugpA]/RG540_CH23260 [ugpA] + RG540_CH14540 [ugpB] group (RG540_CH14540 [ugpB], RG540_CH41590 [ugpB], RG540_CH45110 [ugpB], RG540_CH23250 [ugpB]) (relation type not given)
* myo-Inositol is linked to the complex of RG540_PA06850 [inositol transport system ATP-binding protein] + RG540_PA06840 [inositol transport system permease protein] + RG540_PA06860 [inositol transport system substrate-binding protein] (relation type not given)
* Inositol 1-phosphate is linked to the complex of RG540_PA00390 [inoK] + RG540_PA00400 [inoG] + RG540_PA00410 [inoF] + RG540_PA00420 [inoE] (relation type not given)
* Glycerol is linked to the complex of RG540_CH01310 [glpS] + RG540_CH01280 [glpQ] + RG540_CH01290 [glpP] + RG540_CH01260 [glpV] + RG540_CH01300 [glpT] (relation type not given)

## Genes
* RG540_CH32880: Thiosulfate transporter subunit [K02048]
* RG540_CH06870: Sulfate ABC transporter, periplasmic sulfate-binding protein [K23163]
* cysT (RG540_CH06880): Sulfate ABC transporter, permease protein CysT [K02046]
* cysT (RG540_CH32870): Sulfate ABC transporter, permease protein CysT [K02046]
* cysW (RG540_CH06890): Sulfate ABC transporter, inner membrane subunit CysW [K02047]
* cysW (RG540_CH32860): Sulfate ABC transporter, permease protein CysW [K02047]
* RG540_CH06900: Sulfate ABC transporter, ATPase subunit [K02045; EC 7.3.2.3]
* cysA (RG540_CH32850): Sulfate/thiosulfate ABC transporter, ATP-binding protein CysA [K02045; EC 7.3.2.3]
* nrtA (RG540_CH34190): Nitrate transport protein NrtA [K15576]
* RG540_CH34200: Nitrate ABC transporter, inner membrane subunit [K15577]
* RG540_CH34210: Nitrate ABC transporter, ATPase subunits C and D [K15578; EC 7.3.2.4]
* RG540_PA08210: Aliphatic sulfonates family ABC transporter, substrate-binding protein [K15553]
* RG540_PA06970: Aliphatic sulfonate binding protein [K15553]
* RG540_PA16220: Putative ABC-type sulfonate transport system [K15553]
* RG540_PA06980: Aliphatic sulfonates transporter permease protein [K15554]
* RG540_PA16230: Aliphatic sulfonates transmembrane abc transporterprotein [K15554]
* RG540_PA08230: Taurine ABC transporter, permease protein [K15554]
* RG540_PA06990: Aliphatic sulfonates transport ATP-binding subunit [K15555; EC 7.6.2.14]
* ssuB (RG540_PA16240): Aliphatic sulfonates import ATP-binding protein SsuB [K15555; EC 7.6.2.14]
* ssuB (RG540_PA12620): Aliphatic sulfonates import ATP-binding protein SsuB [K15555; EC 7.6.2.14]
* RG540_PA08220: Taurine ABC transporter, ATP-binding protein [K15555; EC 7.6.2.14]
* RG540_CH24150: Hydroxymethylpyrimidine ABC transporter substrate-binding component [K15598]
* RG540_CH24160: Putative nitrate/sulfonate/bicarbonate ABC transporter, permease protein [K15599]
* RG540_PA00490: Molybdate ABC transporter, periplasmic molybdate-binding protein [K02020]
* RG540_PA00450: Molybdate ABC transporter permease protein [K02018]
* RG540_PA00440: Molybdate ABC transporter, ATP-binding protein [K02017; EC 7.3.2.5]
* RG540_CH22730: Ferric transporter ATP-binding subunit [K02012]
* RG540_CH31020: Fe(3+)-binding periplasmic protein [K02012]
* RG540_CH20940: Fe3+ ABC transporter substrate-binding protein [K02012]
* RG540_CH36990: Fe3+ ABC transporter substrate-binding protein [K02012]
* RG540_PA00170: ABC-type Fe3+ transport system, periplasmic component [K02012]
* RG540_PA15970: Iron(III)-binding periplasmic protein [K02012]
* RG540_CH42260: Putative iron(III)-binding periplasmic protein (FbpA) [K02012]
* RG540_CH22720: ABC-type Fe3+ transport system, permease component [K02011]
* RG540_CH31010: Fe(3+)-transport system permease protein [K02011]
* RG540_CH20930: ABC-type Fe3+ transport system, permease component [K02011]
* RG540_CH36980: Zn-dependent hydrolase (Beta-lactamase superfamily) [K02011]
* RG540_PA00160: Putative ABC transport system inner membrane permease [K02011]
* fbpB (RG540_PA15980): Ferric transport system permease protein FbpB [K02011]
* RG540_CH22710: Putrescine/spermidine ABC transporter ATPase protein [K02010; EC 7.2.2.7]
* fbpC (RG540_CH31000): Fe(3+) ions import ATP-binding protein FbpC [K02010; EC 7.2.2.7]
* RG540_CH20920: ABC transport protein, ATP-binding component [K02010; EC 7.2.2.7]
* fbpC (RG540_CH37000): Fe(3+) ions import ATP-binding protein FbpC [K02010; EC 7.2.2.7]
* sfuC (RG540_PA15990): Iron(III)-transport ATP-binding protein SfuC [K02010; EC 7.2.2.7]
* RG540_PA00150: Fe3/ABC transporter ATP-binding protein [K02010; EC 7.2.2.7]
* RG540_CH37840: Thiamine-binding periplasmic protein [K02064]
* RG540_CH37850: Thiamine/thiamine pyrophosphate ABC transporter, permease protein [K02063]
* thiQ (RG540_CH37860): Thiamine import ATP-binding protein ThiQ [K02062; EC 7.6.2.15]
* RG540_CH02330: Putrescine ABC transporter, periplasmic putrescine-binding protein [K11073]
* RG540_CH02360: Putrescine transporter subunit: membrane component of ABC superfamily [K11074]
* RG540_CH02350: Putrescine ABC transporter, permease protein [K11075]
* RG540_CH02340: Spermidine/putrescine ABC transporter ATPase subunit [K11076; EC 7.6.2.16]
* RG540_CH20280: Glycine betaine/proline ABC transporter, periplasmic glycine betaine/proline-binding protein [K02002]
* RG540_CH25870: Choline ABC transporter, periplasmic binding protein [K02002]
* RG540_PA12440: Glycine betaine-binding periplasmic protein [K02002]
* RG540_PA16550: Glycine betaine/proline ABC transporter, periplasmic glycine betaine/proline-binding protein [K02002]
* RG540_CH25880: Choline ABC transporter, permease protein [K02001]
* RG540_PA12450: High-affinity transport system for glycine betaine and proline, membrane component [K02001]
* RG540_PA16560: Histidine ABC transporter, permease protein [K02001]
* RG540_CH25890: Choline ABC transporter, ATP-binding protein [K02000; EC 7.6.2.9]
* proV (RG540_PA12460): Putative glycine betaine/L-proline transport ATP-binding protein ProV [K02000; EC 7.6.2.9]
* proV (RG540_PA16570): Putative glycine betaine/L-proline transport ATP-binding protein ProV [K02000; EC 7.6.2.9]
* RG540_CH23750: Amine ABC transporter, periplasmic amine-binding protein [K05845]
* RG540_CH23720: Amine ABC transporter, permease protein [K05846]
* RG540_CH23740: Amine ABC transporter, permease protein [K05846]
* RG540_CH23730: Amine ABC transporter, ATP-binding protein [K05847; EC 7.6.2.9]
* smoK (RG540_CH42390): ATP-binding transport protein SmoK [K10111; EC 7.5.2.-]
* mtlK (RG540_CH35430): Polyol ABC transporter, ATP-binding protein MtlK [K10111; EC 7.5.2.-]
* RG540_CH32370: ABC sorbitol/mannitol transporter, ATPase subunit [K10111; EC 7.5.2.-]
* malK (RG540_PA03610): Maltose/maltodextrin ABC transporter, ATP-binding protein MalK [K10111; EC 7.5.2.-]
* mtlK (RG540_PA15320): Polyol ABC transporter, ATP-binding protein MtlK [K10111; EC 7.5.2.-]
* RG540_PA13290: ABC sorbitol/mannitol transporter, ATPase subunit [K10111; EC 7.5.2.-]
* mtlK (RG540_PA02320): Polyol ABC transporter, ATP-binding protein MtlK [K10111; EC 7.5.2.-]
* RG540_CH23890: Alpha-glucosides ABC transporter, ATP-binding protein [K10111; EC 7.5.2.-]
* RG540_CH23540: Putative ATP-binding component of ABC maltose/mannitol transporter [K10111; EC 7.5.2.-]
* mtlK (RG540_PA12190): Polyol ABC transporter, ATP-binding protein MtlK [K10111; EC 7.5.2.-]
* lacK (RG540_CH42410): Lactose transport ATP-binding protein LacK [K10112; EC 7.5.2.-]
* RG540_CH35520: ATPase component of ABC-type sugar transporter [K10112; EC 7.5.2.-]
* RG540_PA06010: ATPase component of ABC-type sugar transporter [K10112; EC 7.5.2.-]
* ugpC (RG540_CH20090): UgpC [K10112; EC 7.5.2.-]
* RG540_CH23410: ATPase component of ABC-type sugar transporter [K10112; EC 7.5.2.-]
* RG540_PA03010: ATPase component of ABC-type sugar transporter [K10112; EC 7.5.2.-]
* RG540_CH33290: ABC transporter, carbohydrate uptake transporter-1 (CUT1) family, ATP-binding protein [K10112; EC 7.5.2.-]
* RG540_PA02650: ATPase component of ABC-type sugar transporter [K10112; EC 7.5.2.-]
* RG540_PA07180: Sn-glycerol-3-phosphate transport ATP-binding protein [K10112; EC 7.5.2.-]
* RG540_CH34020: ATPase component of ABC-type sugar transporter [K10112; EC 7.5.2.-]
* RG540_CH29530: Putative maltose/maltodextrin ABC transporter, ATP-binding protein [K10112; EC 7.5.2.-]
* RG540_PA04330: Sn-glycerol-3-phosphate transport ATP-binding protein [K10112; EC 7.5.2.-]
* RG540_CH05410: ATPase component of ABC-type sugar transporter [K10112; EC 7.5.2.-]
* msmX (RG540_PA15600): Multiple sugar-binding transport ATP-binding protein MsmX [K10112; EC 7.5.2.-]
* lacK (RG540_PA16430): Lactose ABC transporter, ATP-binding protein LacK [K10112; EC 7.5.2.-]
* RG540_PA13380: ATPase component of ABC-type sugar transporter [K10112; EC 7.5.2.-]
* RG540_PA14840: Glycerol-3-phosphate transporter ATP-binding subunit [K10112; EC 7.5.2.-]
* malK (RG540_PA16180): Maltose/maltodextrin ABC transporter, ATP-binding protein MalK [K10112; EC 7.5.2.-]
* RG540_CH42350: N-Acetyl-D-glucosamine ABC transport system sugar-binding protein [K10117]
* RG540_CH23900: N-Acetyl-D-glucosamine ABC transport system sugar-binding protein [K10117]
* RG540_CH34050: Extracellular solute-binding protein family 1 [K10117]
* RG540_PA13250: Putative fructose amino acid-binding lipoprotein [K10117]
* RG540_CH42360: Binding-protein-dependent transport system inner membrane component [K10118]
* RG540_CH23910: Binding-protein-dependent transport system inner membrane component [K10118]
* RG540_CH34040: Transporter [K10118]
* RG540_PA13260: ABC transporter substrate binding inner membrane protein [K10118]
* RG540_CH42370: Putative binding-protein-dependent transport system component [K10119]
* RG540_CH23920: ABC-type sugar transport system, permease component [K10119]
* RG540_CH34030: Putative sugar ABC transporter (Permease protein); exported protein [K10119]
* RG540_PA13270: Putative sugar ABC transporter (Permease protein); exported protein [K10119]
* RG540_CH32400: Putative sorbitol/mannitol ABC transporter, periplasmic sorbitol/mannitol-binding protein [K10227]
* RG540_CH32390: Putative sorbitol/mannitol ABC transporter, permease protein [K10228]
* RG540_CH32380: Putative sorbitol/mannitol ABC transporter, permease protein [K10229]
* aglE (RG540_CH02140): Alpha-glucosides-binding periplasmic protein AglE [K10232]
* aglE (RG540_PA05980): Alpha-glucosides-binding periplasmic protein AglE [K10232]
* aglF (RG540_CH02150): Alpha-glucoside transport system permease protein AglF [K10233]
* aglF (RG540_PA05990): Alpha-glucoside transport system permease protein AglF [K10233]
* aglG (RG540_CH02160): Alpha-glucoside transport system permease protein AglG [K10234]
* aglG (RG540_PA06000): Alpha-glucoside transport system permease protein AglG [K10234]
* aglK (RG540_CH02180): Alpha-glucoside transport ATP-binding protein AglK [K10235]
* RG540_PA03300: Putative oligogalacturonide ABC transport system periplasmic binding component [K10192]
* RG540_PA03330: Putative oligogalacturonide ABC transport system inner membrane permease [K10193]
* RG540_PA03320: Putative oligogalacturonide ABC transport system inner membrane component [K10194]
* RG540_PA03310: Oligogalacturonide ABC transporter, ATP-binding protein [K10195]
* RG540_CH04110: Extracellular solute-binding protein family 1 [K17241]
* RG540_PA15360: Extracellular solute-binding protein family 1 [K17241]
* RG540_CH04100: ABC transporter [K17242]
* RG540_PA15310: ABC transporter, permease protein [K17242]
* RG540_CH04090: Arabinose/arabinan permease [K17243]
* RG540_PA15300: ABC transporter [K17243]
* RG540_PA04360: Bacterial extracellular solute-binding family protein [K17318]
* RG540_PA04340: Binding--dependent transport system inner membrane component family protein [K17319]
* RG540_PA04350: Binding-protein-dependent transport system inner membrane component [K17320]
* sbpA (RG540_CH22920): Multiple sugar-binding periplasmic protein SbpA [K10546]
* RG540_CH22900: ABC-type xylose transport system, permease component [K10547]
* araG (RG540_CH22910): L-arabinose transport ATP-binding protein AraG [K10548; EC 7.5.2.-]
* RG540_CH17080: Mammalian cell entry domain protein [K02067]
* RG540_CH17060: Sulfate transporter/antisigma-factor [K02066]
* RG540_CH17070: ABC-type transport system involved in resistance to organic solvents, ATPase component [K02065]
* RG540_CH43670: Basic membrane lipoprotein [K07335]
* RG540_CH17900: Bmp family protein [K07335]
* RG540_CH22520: Bmp family protein [K07335]
* RG540_CH43690: Inner-membrane translocator [K23535]
* RG540_CH22530: Putative ABC sugar transporter, inner membrane subunit [K23535]
* RG540_CH17880: Inner-membrane translocator [K23535]
* RG540_CH22540: Putative ABC-type transport system, permease component [K23536]
* RG540_CH43700: Putative ABC-type transport system, permease component [K23536]
* RG540_CH17890: Putative ABC-type transport system, permease component [K23536]
* RG540_CH43680: ABC superfamily ATP binding cassette transporter, ABC protein [K23537]
* RG540_CH22570: Xylose ABC superfamily ATP binding cassette transporter, ABC protein [K23537]
* RG540_CH17870: ATPase component of uncharacterized ABC-type transporter [K23537]
* RG540_CH20120: Putative binding protein component of ABC sugar transporter [K17315]
* RG540_CH33320: ABC transporter, carbohydrate uptake transporter-1 (CUT1) family, periplasmic carbohydrate-binding protein [K17315]
* RG540_CH20110: Permease component of ABC-type sugar transporter [K17316]
* amyD (RG540_CH33310): Probable starch degradation products transport system permease protein AmyD [K17316]
* RG540_CH20100: ABC-type sugar transport system, permease component [K17317]
* RG540_CH33300: ABC transporter, carbohydrate uptake transporter-1 (CUT1) family, permease protein [K17317]
* RG540_PA05070: Periplasmic binding protein/LacI transcriptional regulator [K10439]
* RG540_PA08100: Ribose ABC transporter, periplasmic D-ribose-binding protein [K10439]
* RG540_CH31980: Periplasmic binding protein/LacI transcriptional regulator [K10439]
* RG540_PA02720: D-allose-binding periplasmic protein [K10439]
* rbsB (RG540_PA04050): D-ribose-binding protein RbsB [K10439]
* RG540_PA10190: Hypothetical protein [K10440]
* rbsC (RG540_PA05080): Ribose transport system permease RbsC [K10440]
* RG540_PA08080: Permease component of ribose/xylose/arabinose/galactoside ABC-type transporter [K10440]
* rbsC (RG540_CH31990): Ribose transport system permease protein RbsC [K10440]
* rbsC (RG540_PA02740): Ribose transport system permease RbsC [K10440]
* RG540_PA04060: ABC transporter, carbohydrate uptake transporter-2 (CUT2) family, permease protein [K10440]
* Putative sugar ABC transporter (RG540_PA08070): ribose ABC transporter rbsC-like [K10440]
* rbsA (RG540_PA04040): Ribose ABC transporter, ATP-binding protein RbsA [K10441; EC 7.5.2.7]
* RG540_PA05090: Putative ribose/galactose/methyl galactoside import ATP-binding protein 1 [K10441; EC 7.5.2.7]
* araG (RG540_PA08090): L-arabinose transport ATP-binding protein AraG [K10441; EC 7.5.2.7]
* RG540_CH32000: Ribose import ATP-binding protein RbsA 1 [K10441; EC 7.5.2.7]
* RG540_PA02730: L-arabinose transporter ATP-binding protein [K10441; EC 7.5.2.7]
* ytfQ (RG540_CH22960): ABC transporter periplasmic-binding protein YtfQ [K23508]
* ytfT (RG540_CH22980): Inner membrane ABC transporter permease protein YtfT [K23509]
* yjfF (RG540_CH22990): Putative sugar ABC transport system, permease protein YjfF [K23509]
* ytfR (RG540_CH22970): Putative sugar transport system ATP-binding protein YtfR [K10820; EC 7.5.2.9]
* RG540_CH27490: D-xylose ABC transporter, periplasmic substrate-binding protein [K10543]
* xylH (RG540_CH27500): Xylose transport system permease protein XylH [K10544]
* RG540_CH27510: Xylose ABC transporter, ATP-binding protein [K10545; EC 7.5.2.10]
* RG540_CH23840: Fructose ABC transporter, substrate-binding protein [K10552]
* RG540_CH23850: Fructose ABC transporter, permease protein [K10553]
* RG540_CH23860: Monosaccharide ABC transporter ATP-binding protein, CUT2 family [K10554]
* RG540_CH35050: Rhamnose ABC transporter, periplasmic rhamnose-binding protein [K10559]
* RG540_CH35070: Rhamnose ABC transporter membrane protein [K10560]
* RG540_CH35080: Rhamnose ABC transport system permease component [K10561]
* RG540_CH35060: Rhamnose ABC transport system ATP-binding component [K10562; EC 7.5.2.-]
* RG540_PA06860: Rhizopine ABC transporter, substrate-binding protein [K17213]
* RG540_PA06840: Inositol transport system permease protein [K17214]
* RG540_PA06850: Putative ribose/galactose/methyl galactoside import ATP-binding protein [K17215]
* RG540_PA00420: Maltose-binding periplasmic protein [K17237]
* RG540_PA00410: ABC-type sugar transport system [K17238]
* RG540_PA00400: Maltose/maltodextrin transport system permease [K17239]
* RG540_PA00390: Carbohydrate ABC transporter ATP-binding protein, CUT1 family [K17240]
* RG540_CH01260: ABC sugar (Glycerol) transporter, periplasmic binding protein [K17321]
* RG540_CH01290: ABC sugar (Glycerol) transporter, inner membrane subunit [K17322]
* RG540_CH01280: ABC sugar (Glycerol) transporter, inner membrane subunit [K17323]
* RG540_CH01310: ATPase component of ABC-type sugar transporter [K17324]
* RG540_CH01300: Sn-glycerol-3-phosphate transport ATP-binding protein [K17325]
* RG540_CH14540: Glycerol-3-phosphate transporter periplasmic binding protein [K05813]
* RG540_CH41590: Glycerol-3-phosphate transporter periplasmic binding protein [K05813]
* RG540_CH45110: Glycerol-3-phosphate transporter periplasmic binding protein [K05813]
* RG540_CH23250: Extracellular solute-binding protein family 1 [K05813]
* RG540_CH14550: SN-glycerol-3-phosphate ABC transporter, permease protein [K05814]
* ugpA (RG540_CH41600): Sn-glycerol-3-phosphate transport system permease protein UgpA [K05814]
* ugpA (RG540_CH45120): Sn-glycerol-3-phosphate transport system permease protein UgpA [K05814]
* RG540_CH23260: N-acetylneuraminate transport system permease protein [K05814]
* RG540_CH14560: Sn-glycerol-3-phosphate transport system permease protein [K05815]
* RG540_CH41610: Sn-glycerol-3-phosphate ABC transporter, permease protein [K05815]
* RG540_CH45130: Sn-glycerol-3-phosphate transport system permease protein [K05815]
* RG540_CH23270: Carbohydrate uptake ABC transporter, CUT1 family, permease protein [K05815]
* ugpC (RG540_CH14570): Sn-glycerol-3-phosphate import ATP-binding protein UgpC [K05816; EC 7.6.2.10]
* ugpC (RG540_CH45140): Sn-glycerol-3-phosphate import ATP-binding protein UgpC [K05816; EC 7.6.2.10]
* RG540_CH01090: Phosphate ABC transporter, periplasmic phosphate-binding protein [K02040]
* RG540_CH01100: High-affinity phosphate transport protein (ABC superfamily, membrane) [K02037]
* RG540_CH01110: Phosphate ABC transporter, permease protein [K02038]
* pstB (RG540_CH01120): Phosphate ABC transporter, ATP-binding protein PstB [K02036; EC 7.3.2.1]
* RG540_CH43270: Phosphonate ABC transporter, periplasmic phosphonate binding protein [K02044]
* RG540_CH43250: ABC transporter, membrane spanning protein (Phosphonate) [K02042]
* phnE (RG540_CH43260): Phosphonate ABC transporter, permease protein PhnE [K02042]
* RG540_CH43280: Phosphonate ABC transporter, ATP-binding protein [K02041; EC 7.3.2.2]
* RG540_PA08680: Nopaline ABC transporter, substrate-binding protein [K10018]
* RG540_PA08640: Octopine ABC transporter, substrate-binding protein [K10018]
* aotM (RG540_PA08660): Arginine/ornithine transport protein AotM [K10019]
* hisQ (RG540_PA08650): Histidine/lysine/arginine/ornithine ABC transporter permease HisQ [K10020]
* RG540_PA08670: ABC-type histidine transport system, ATPase component [K10021; EC 7.4.2.1]
* RG540_CH15610: General L-amino acid-binding periplasmic protein [K09969]
* RG540_CH15600: Probable general l-amino acid transport permease abc transporter protein [K09970]
* aapM (RG540_CH15590): General L-amino acid transport system permease protein AapM [K09971]
* RG540_CH15580: General L-amino acid transport ATP-binding subunit [K09972; EC 7.4.2.1]
* RG540_PA09600: General L-amino acid transport ATP-binding subunit [K09972; EC 7.4.2.1]
* RG540_PA16890: Solute-binding protein/glutamate receptor [K02424]
* RG540_PA16900: His/Glu/Gln/Arg/opine family amino ABC transporter, permease, 3-TM region [K10009]
* RG540_PA16910: YckI (ABC transporter YckI) [K10010; EC 7.4.2.1]
* RG540_CH26990: Extracellular ligand-binding receptor [K01999]
* RG540_PA01290: Extracellular ligand-binding receptor [K01999]
* RG540_PA01360: Extracellular ligand-binding receptor [K01999]
* RG540_CH28140: Leu/Ile/Val-binding protein family [K01999]
* RG540_CH39690: Extracellular ligand-binding receptor [K01999]
* RG540_CH32970: Branched-chain amino acid ABC transporter [K01999]
* RG540_CH17470: Extracellular ligand-binding receptor [K01999]
* RG540_PA03990: Extracellular ligand-binding receptor [K01999]
* RG540_CH25980: Branched-chain amino acid ABC transporter, perisplasmic amino acid-binding protein, putative [K01999]
* RG540_CH42160: Extracellular ligand-binding receptor [K01999]
* braC (RG540_CH26700): Branched-chain amino acid transport protein BraC [K01999]
* RG540_PA15050: Extracellular ligand-binding receptor [K01999]
* RG540_CH10770: High-affinity branched-chain amino acid ABC transporter membrane protein [K01997]
* RG540_CH26960: Inner-membrane translocator [K01997]
* RG540_PA01370: Inner-membrane translocator [K01997]
* livH (RG540_CH28190): High-affinity branched-chain amino acid transport system permease protein LivH [K01997]
* RG540_CH39700: Inner-membrane translocator [K01997]
* RG540_CH32940: Putative amino acid uptake ABC transporter, permease protein [K01997]
* RG540_PA03980: Inner-membrane translocator [K01997]
* RG540_CH42170: Inner-membrane translocator [K01997]
* RG540_CH26690: High-affinity branched-chain amino acid transport system, permease protein [K01997]
* Putative ABC tranpsorter (RG540_CH39710): branched-chain amino acid transport protein [K01995, K01998]
* RG540_CH32930: ABC-type branched-chain amino acid transport system, permease component [K01998]
* RG540_PA03970: Branched-chain amino acid ABC transporter, permease protein [K01998]
* RG540_CH42180: ABC-type branched-chain amino acid transport system, permease component [K01998]
* RG540_CH26680: Inner-membrane translocator [K01998]
* RG540_CH26950: Branched chain amino acid ABC transporter, permease [K01998]
* RG540_CH28180: Leucine/isoleucine/valine transporter permease subunit [K01998]
* RG540_PA01380: Branched-chain amino acid ABC transporter, permease protein [K01998]
* RG540_CH26940: Branched-chain amino acid ABC transporter, ATP-binding protein [K01995]
* RG540_PA01390: ABC-type branched-chain amino acid transport system, ATPase component [K01995]
* RG540_CH28170: High affinity branched-chain amino acid ABC transporter ATP-binding protein [K01995]
* braF (RG540_CH32960): Branched-chain amino acid transport protein BraF [K01995]
* RG540_PA03960: Branched-chain amino acid ABC transporter, ATP-binding protein [K01995]
* RG540_CH42190: Branched-chain amino acid ABC transporter, ATP-binding protein [K01995]
* natA (RG540_CH26670): ATP-binding protein of ABC transporter NatA [K01995]
* RG540_CH32950: Putative leucine/isoleucine/valine transporter subunit ; ATP-binding component of ABC superfamily (LivF) [K01996]
* RG540_PA03950: ABC-type branched-chain amino acid transport system, ATPase component [K01996]
* RG540_CH42200: Amino acid/amide ABC transporter ATP-binding protein 2, HAAT family [K01996]
* RG540_CH26660: High affinity branched-chain amino acid ABC transporter, ATP-binding protein [K01996]
* RG540_CH26930: Branched-chain amino acid ABC transporter, ATP-binding protein [K01996]
* RG540_CH28160: High-affinity branched-chain amino acid ABC transporter, ATP-binding protein [K01996]
* RG540_PA01400: High-affinity branched-chain amino acid transport ATP-binding protein [K01996]
* RG540_CH39720: Branched-chain amino acid ABC transporter, ATP-binding protein [K01996]
* RG540_CH31890: Lipoprotein, YaeC family [K02073]
* RG540_CH31900: D-and L-methionine ABC transporter, membrane component [K02072]
* RG540_CH31910: D-methionine ABC transporter, ATP-binding protein [K02071]
* RG540_CH28010: Urea ABC transporter, urea binding protein [K11959]
* urtB (RG540_CH28000): Urea ABC transporter, permease protein UrtB [K11960]
* urtC (RG540_CH27990): Urea ABC transporter, permease protein UrtC [K11961]
* urtD (RG540_CH27980): Urea ABC transporter, ATP-binding protein UrtD [K11962]
* urtE (RG540_CH27970): Urea ABC transporter, ATP-binding protein UrtE [K11963]
* RG540_CH38240: Dipeptide ABC transporter periplasmic dipeptide-binding protein [K12368]
* RG540_CH38740: Extracellular solute-binding protein family 5 [K12368]
* RG540_CH38250: Dipeptide ABC transporter, permease protein [K12369]
* dppB (RG540_CH38750): Dipeptide transport system permease protein DppB [K12369]
* dppC (RG540_CH38260): Dipeptide transport system permease protein DppC [K12370]
* RG540_CH38760: Dipeptide transport system permease protein [K12370]
* RG540_CH38270: ABC peptide transporter [K12371]
* oppD (RG540_CH38770): Oligopeptide-transport ATP-binding protein ABC transporter OppD [K12371, K12372]
* dppF (RG540_CH38280): Dipeptide transport ATP-binding protein DppF [K12372]
* gsiB (RG540_CH22480): Glutathione-binding protein GsiB [K13889]
* RG540_CH22470: Glutathione ABC transporter, permease protein [K13890]
* RG540_CH22460: ABC-type dipeptide/oligopeptide/nickel transport system, permease component [K13891]
* RG540_CH43450: ABC-type oligopeptide transport system, periplasmic component [K13893]
* RG540_CH43460: ABC peptide transporter, inner membrane subunit [K13894]
* RG540_CH43470: ABC transporter, membrane spanning protein (Peptide) [K13895]
* RG540_CH43500: ABC-type uncharacterized transport system, duplicated ATPase component [K13896]
* RG540_PA16330: Periplasmic binding family protein [K25286]
* RG540_PA16320: FecCD transport family protein [K23186]
* RG540_PA16310: FecCD transport family protein [K23187]
* yusV (RG540_PA16300): Putative siderophore transport system ATP-binding protein YusV [K23188; EC 7.2.2.17, 7.2.2.-]
* fhuD (RG540_PA14770): Iron(3+)-hydroxamate-binding protein FhuD [K23227]
* RG540_PA14760: Iron-hydroxamate transporter, permease subunit [K23228]
* RG540_PA14780: Iron-hydroxamate transporter ATP-binding subunit [K10829; EC 7.2.2.16]
* znuA (RG540_CH20020): High-affinity zinc uptake system protein ZnuA [K09815]
* znuB (RG540_CH20000): High-affinity zinc uptake system membrane protein ZnuB [K09816]
* znuC (RG540_CH20010): Zinc ABC transporter, ATP-binding protein ZnuC [K09817; EC 7.2.2.20]
* bioY (RG540_CH05970): Biotin biosynthesis protein BioY [K03523]
* RG540_CH05220: BioY family protein [K03523]
* bioN (RG540_CH05230): Putative biotin transporter, permease protein BioN [K16783]
* bioM (RG540_CH05240): ATP-binding protein BioM [K16784; EC 7.6.2.-]
* nodJ (RG540_PA10650): Nodulation ABC transporter NodJ [K09694]
* nodI (RG540_PA10660): Nodulation ABC transporter NodI [K09695]
* RG540_CH12260: Lipoprotein releasing system, transmembrane protein, LolC/E family [K09808]
* lolD (RG540_CH12270): Lipoprotein-releasing system ATP-binding protein LolD [K09810; EC 7.6.2.-]
* ccmD (RG540_CH37280): Heme exporter protein CcmD [K02196]
* ccmC (RG540_CH37270): Heme exporter protein CcmC [K02195]
* ccmB (RG540_CH37260): Heme exporter protein CcmB [K02194]
* ccmA (RG540_CH37240): Cytochrome c biogenesis ATP-binding export protein CcmA [K02193; EC 7.6.2.5]
* RG540_CH10600: Permease YjgP/YjgQ family protein [K07091]
* RG540_CH10590: Permease YjgP/YjgQ family protein [K11720]
* RG540_CH00130: Probable ABC transporter ATP-binding protein in ntrA/rpoN 5'region [K06861; EC 7.5.2.5]
* RG540_CH35980: Cell division ABC transporter (Membrane component) [K09811]
* ftsE (RG540_CH35970): Cell division ATP-binding protein FtsE [K09812]
* msbA (RG540_PA03810): Lipid A export permease/ATP-binding protein MsbA [K11085; EC 7.5.2.6]
* RG540_PA05290: ATP-coupled transporter [K11085; EC 7.5.2.6]
* RG540_CH22880: Multidrug export ATP-binding/permease protein [K18889]
* RG540_CH22890: ABC transporter, ATP-binding protein [K18890]
* hlyB (RG540_PA05580): Alpha-hemolysin translocation ATP-binding protein HlyB [K11004]
* RG540_CH10070: Putative ABC multidrug transporter, fused ATPase and permease domains [K24821]
* RG540_CH25330: ATP-binding protein B [K18893]
* pumP (RG540_CH10040): ABC-type multidrug efflux PumP [K18893]
* RG540_CH25340: ATP-binding protein A [K18893]
* RG540_CH34470: Toxin secretion ATP-binding protein [K12541]
* RG540_PA10320: Type I secretion system ATPase [K12536]
* aprD (RG540_CH29160): Alkaline protease secretion ATP-binding protein AprD [K12536]
* aprD (RG540_CH34780): Alkaline protease secretion ATP-binding protein AprD [K12536]
* RG540_CH31090: ABC transporter domain-containing protein [K02471]

Name of this pathway: ABC transporters - Neorhizobium galegae bv. orientalis HAMBI 540
KEGG pathway ngg02010
Class: Environmental Information Processing > Membrane transport
